Propanoate metabolism in an organism or community that the file does not name
Subsystem of AA3 (Toepfer-Lab/C7-maize-syncom), a genome-scale metabolic model of an organism or community that the file does not name. It holds 4 reactions and 4 genes.
The model file names no subsystems; reactions are grouped by the subsystem or pathway that their identifiers have in BiGG, VMH, KEGG or MetaCyc, so a group may be only a fragment of its pathway.

reaction | equation | compartment | EC | gene rule | PMID
Acetyl-CoA synthase (propionate) | ATP + CoA + Propionate (n-C3:0) -> AMP + Propanoyl-CoA + Diphosphate | cytosol | 6.2.1.17 | WP_079236542.1 | -
Propionyl-CoA carboxylase | ATP + Bicarbonate + Propanoyl-CoA -> ADP + H+ + (S)-Methylmalonyl-CoA + Phosphate | cytosol | 6.4.1.3 | WP_079236473.1 and WP_079236479.1 | -
PPNDH2 | FAD + Propanoyl-CoA <-> FADH2 + Propenoyl-CoA | cytosol | - | WP_099051944.1 | -
(S)-Methylmalonate semialdehyde:NAD+ oxidoreductase (CoA-propanoylating) | CoA + (S)-Methylmalonate semialdehyde + NAD+ -> CO2 + NADH + Propanoyl-CoA | cytosol | 1.2.1.27 | WP_099051944.1 | -

Genes: WP_079236542.1, WP_099051944.1, WP_079236473.1, WP_079236479.1